Histidine metabolism in Thermosediminibacter oceani DSM 16646
Subsystem of KBase model GCF_000144645.1, a genome-scale metabolic model of Thermosediminibacter oceani DSM 16646. It holds 6 reactions and 6 genes.
The model file names no subsystems; reactions are grouped by the subsystem or pathway that their identifiers have in BiGG, VMH, KEGG or MetaCyc, so a group may be only a fragment of its pathway.

- 2-Oxoglutarate + L-histidinol-phosphate <=> L-Glutamate + imidazole acetol-phosphate in the cytosol. 5-Amino-2-oxopentanoate:2-oxoglutarate aminotransferase (EC 2.6.1.9), encoded by TOCE_RS07130. KEGG R03243.
- L-Glutamate + 5-Formiminotetrahydrofolate <=> Tetrahydrofolate + N-Formimino-L-glutamate in the cytosol. 5-Formiminotetrahydrofolate:L-glutamate N-formiminotransferase (EC 2.1.2.5), encoded by TOCE_RS07415. KEGG R02287.
- H2O + H+ + 4-Imidazolone-5-propanoate <=> N-Formimino-L-glutamate in the cytosol. 4-imidazolone-5-propanoate amidohydrolase (EC 3.5.2.7), encoded by TOCE_RS07410. KEGG R02288.
- L-Histidine <=> NH3 + Urocanate in the cytosol. L-histidine ammonia-lyase (urocanate-forming) (EC 4.3.1.3), encoded by TOCE_RS07425. KEGG R01168.
- H+ + 4-Imidazolone-5-propanoate <=> H2O + Urocanate in the cytosol. 4,5-Dihydro-4-oxo-5-imidazolepropanoate hydro-lyase (EC 4.2.1.49), encoded by TOCE_RS07420. KEGG R02914.
- H2O + L-histidinol-phosphate => Phosphate + L-Histidinol in the cytosol. L-Histidinol-phosphate phosphohydrolase (EC 3.1.3.15), encoded by TOCE_RS07820. KEGG R03013.